One subsystem of Lactobacillus plantarum strain 43-3 (Tjmoutinho/Lactobacillus), a genome-scale metabolic model of Lactiplantibacillus plantarum: 3 reactions and 3 genes.
The model file names no subsystems; reactions are grouped by the subsystem or pathway that their identifiers have in BiGG, VMH, KEGG or MetaCyc, so a group may be only a fragment of its pathway.

reaction | equation | compartment | EC | gene rule | PMID
CTP:ethanolamine-phosphate cytidylyltransferase | CTP + Ciliatine <=> PPi + H+ + CMPciliatine | cytosol | 2.7.7.14 | 1590_._191_._peg_._360 | -
(2-Aminoethyl)phosphonate:pyruvate aminotransferase | Pyruvate + Ciliatine <=> L-Alanine + Phosphonoacetaldehyde | cytosol | 2.6.1.37 | 1590_._191_._peg_._1833 | -
2-Phosphonoacetaldehyde phosphonohydrolase | H2O + Phosphonoacetaldehyde => Phosphate + H+ + Acetaldehyde | cytosol | 3.11.1.1 | 1590_._191_._peg_._1832 | -

Subsystem: Phosphonate and phosphinate metabolism